One subsystem of W298_S161.asm1 (Gibbons-Lab/2023_cdiff_venturelli), a genome-scale metabolic model of an organism or community that the file does not name: 72 reactions and 73 genes.
The model file names no subsystems; reactions are grouped by the subsystem or pathway that their identifiers have in BiGG, VMH, KEGG or MetaCyc, so a group may be only a fragment of its pathway.

1. Arbutin 6-phosphate glucohydrolase, EC 3.2.1.86
   Arbutin 6-phosphate + H2O => D-Glucose 6-phosphate + Hydroquinone  (cytosol)
   Genes: W298_S161_k141_29_11 or W298_S161_k141_80_11 or (W298_S161_k141_29_11 and W298_S161_k141_29_158)

2. Phosphoglucomutase, EC 5.4.2.2, 5.4.2.5, 5.4.2.8
   D-Glucose 1-phosphate <=> D-Glucose 6-phosphate  (cytosol)
   Genes: W298_S161_k141_29_183

3. Acetyl-CoA:acetoacetyl-CoA transferase, EC 2.8.3.8, 2.8.3.9
   Acetoacetate + Acetyl-CoA => Acetoacetyl-CoA + Acetate  (cytosol)
   Genes: W298_S161_k141_8_43 and W298_S161_k141_8_44

4. N-acetylmuramate 6-phosphate hydrolase, EC 4.2.1.126
   N-acetylmuramate 6-phosphate + H2O => N-Acetyl-D-glucosamine 6-phosphate + D-Lactate  (cytosol)
   Genes: W298_S161_k141_29_65

5. N-acetylglucosamine-6-phosphate deacetylase, EC 3.5.1.25
   N-Acetyl-D-glucosamine 6-phosphate + H2O => Acetate + D-Glucosamine 6-phosphate  (cytosol)
   Genes: W298_S161_k141_117_44 or W298_S161_k141_84_38

6. Glucosamine-6-phosphate deaminase, EC 3.5.99.6
   D-Glucosamine 6-phosphate + H2O => D-Fructose 6-phosphate + Ammonium  (cytosol)
   Genes: W298_S161_k141_117_45

7. D-fructose 6-phosphate phosphatase
   D-Fructose 6-phosphate + H2O => D-Fructose + Phosphate  (cytosol)
   Genes: W298_S161_k141_104_23 or W298_S161_k141_119_249

8. Hexokinase (D-fructose:ATP), EC 2.7.1.1, 2.7.1.4
   ATP + D-Fructose => ADP + D-Fructose 6-phosphate + H+  (cytosol)
   Genes: W298_S161_k141_57_239

9. Mannitol-1-phosphate 5-dehydrogenase, EC 1.1.1.17
   D-Mannitol 1-phosphate + NAD+ <=> D-Fructose 6-phosphate + H+ + NADH  (cytosol)
   Genes: W298_S161_k141_119_221

10. Mannose-6-phosphate isomerase, EC 5.3.1.8
   D-Mannose 6-phosphate <=> D-Fructose 6-phosphate  (cytosol)
   Genes: W298_S161_k141_119_386

11. Sorbitol-6-phosphate dehydrogenase, EC 1.1.1.140
   NAD+ + D-Sorbitol 6-phosphate <=> D-Fructose 6-phosphate + H+ + NADH  (cytosol)

12. Xylose isomerase, EC 5.3.1.5
   D-Glucose <=> D-Fructose  (cytosol)
   Genes: W298_S161_k141_115_26 or W298_S161_k141_29_48

13. N-acetylmannosamine 6-phosphate epimerase, EC 5.1.3.9
   N-Acetyl-D-mannosamine 6-phosphate <=> N-Acetyl-D-glucosamine 6-phosphate  (cytosol)
   Genes: W298_S161_k141_128_168

14. N-Acetylneuraminate lyase, EC 4.1.3.3
   N-Acetylneuraminate => N-Acetyl-D-mannosamine + Pyruvate  (cytosol)
   Genes: W298_S161_k141_128_167

15. N-acetyl-D-mannosamine kinase, EC 2.7.1.60
   N-Acetyl-D-mannosamine + ATP => N-Acetyl-D-mannosamine 6-phosphate + ADP + H+  (cytosol)
   Genes: W298_S161_k141_128_119

16. Adenosine hydrolase, EC 3.2.2.1, 3.2.2.7, 3.2.2.8
   Adenosine + H2O => Adenine + D-Ribose  (cytosol)
   Genes: W298_S161_k141_35_45

17. Ribokinase, EC 2.7.1.15
   ATP + D-Ribose => ADP + H+ + Alpha-D-Ribose 5-phosphate  (cytosol)
   Genes: W298_S161_k141_97_198

18. Phosphopentomutase, EC 5.4.2.2, 5.4.2.7
   Alpha-D-Ribose 1-phosphate <=> Alpha-D-Ribose 5-phosphate  (cytosol)
   Genes: W298_S161_k141_9_97

19. Ribose 5-phosphate phosphatase
   H2O + Alpha-D-Ribose 5-phosphate => Phosphate + D-Ribose  (cytosol)
   Genes: W298_S161_k141_104_23 or W298_S161_k141_119_249

20. Alcohol dehydrogenase (glycerol), EC 1.1.1.21, 1.1.1.72
   D-Glyceraldehyde + H+ + NADH <=> Glycerol + NAD+  (cytosol)
   Genes: W298_S161_k141_29_104 or W298_S161_k141_29_136 or W298_S161_k141_29_198 or W298_S161_k141_53_20 or W298_S161_k141_97_172

21. Aldehyde dehydrogenase (butanal, NAD)
   Butanal + H2O + NAD+ => Butyrate (n-C4:0) + 2 H+ + NADH  (cytosol)

22. Acetyl-CoA:butyrate-CoA transferase, EC 2.8.3.8
   Acetyl-CoA + Butyrate (n-C4:0) => Acetate + Butanoyl-CoA  (cytosol)
   Genes: W298_S161_k141_8_43 and W298_S161_k141_8_44

23. Altronate hydrolase, EC 4.2.1.7
   D-Altronate => 2-Dehydro-3-deoxy-D-gluconate + H2O  (cytosol)
   Genes: W298_S161_k141_29_108 or W298_S161_k141_29_168

24. 2-dehydro-3-deoxygluconokinase, EC 2.7.1.178, 2.7.1.45
   2-Dehydro-3-deoxy-D-gluconate + ATP => 2-Dehydro-3-deoxy-D-gluconate 6-phosphate + ADP + H+  (cytosol)
   Genes: W298_S161_k141_82_52

25. L-ascorbate 6-phosphate lactonase, EC 3.1.1.-
   L-ascorbate-6-phosphate + H2O => 3-keto-L-gulonate-6-phosphate + H+  (cytosol)

26. 3-keto-L-gulonate 6-phosphate decarboxylase, EC 4.1.1.85
   3-keto-L-gulonate-6-phosphate + H+ => CO2 + L-Xylulose 5-phosphate  (cytosol)

27. L-xylulose 5-phosphate 3-epimerase, EC 5.-.-.-, 5.1.3.22
   L-Xylulose 5-phosphate => L-Ribulose 5-phosphate  (cytosol)

28. L-ribulose-phosphate 4-epimerase, EC 5.1.3.4
   L-Ribulose 5-phosphate <=> D-Xylulose 5-phosphate  (cytosol)
   Genes: W298_S161_k141_128_203

29. 6-phospho-beta-glucosidase
   6-Phospho-beta-D-glucosyl-(1,4)-D-glucose + H2O => D-Glucose 6-phosphate + D-Glucose  (cytosol)
   Genes: W298_S161_k141_29_11

30. 3,5-cyclic-nucleotide phosphodiesterase
   Cyclic diguanosine monophosphate + H2O => 5-Phosphoguanylyl(3->5)guanosine + H+  (cytosol)
   Genes: W298_S161_k141_119_24 or W298_S161_k141_23_52 or W298_S161_k141_35_113 or W298_S161_k141_8_57 or W298_S161_k141_97_96

31. Diacetylchitobiose-6-phosphate hydrolase
   Diacetylchitobiose-6-phosphate + H2O => N-Acetyl-D-glucosamine 6-phosphate + N-Acetyl-D-glucosamine  (cytosol)
   Genes: W298_S161_k141_29_159

32. 2,4-dihydroxyhept-2-ene-1,7-dioic acid aldolase, EC 4.1.2.52
   2,4-Dihydroxyhept-2-enedioate => Pyruvate + Succinic semialdehyde  (cytosol)

33. Deoxyribokinase, EC 2.7.1.15
   ATP + Deoxyribose => 2-Deoxy-D-ribose 5-phosphate + ADP + H+  (cytosol)
   Genes: W298_S161_k141_97_198

34. Deoxyribose-phosphate aldolase, EC 4.1.2.4
   2-Deoxy-D-ribose 5-phosphate => Acetaldehyde + Glyceraldehyde 3-phosphate  (cytosol)
   Genes: W298_S161_k141_35_231

35. Aldehyde dehydrogenase (acetaldehyde, NAD), EC 1.2.1.3, 1.2.1.5
   Acetaldehyde + H2O + NAD+ => Acetate + 2 H+ + NADH  (cytosol)
   Genes: W298_S161_k141_128_132

36. Tagatose-bisphosphate aldolase, EC 4.1.2.40
   D-Tagatose 1,6-biphosphate <=> Dihydroxyacetone phosphate + Glyceraldehyde 3-phosphate  (cytosol)
   Genes: W298_S161_k141_29_31 or W298_S161_k141_84_33

37. L-fuculose 1-phosphate aldolase, EC 4.1.2.17
   L-Fuculose 1-phosphate <=> Dihydroxyacetone phosphate + L-Lactaldehyde  (cytosol)
   Genes: W298_S161_k141_128_202 or W298_S161_k141_26_14

38. Rhamnulose-1-phosphate aldolase, EC 4.1.2.19
   L-Rhamnulose 1-phosphate <=> Dihydroxyacetone phosphate + L-Lactaldehyde  (cytosol)
   Genes: W298_S161_k141_53_74

39. Lactaldehyde dehydrogenase, EC 1.2.1.22
   H2O + L-Lactaldehyde + NAD+ => 2 H+ + L-Lactate + NADH  (cytosol)
   Genes: W298_S161_k141_128_132

40. Lacaldehyde reductase (S-propane-1,2-diol forming), EC 1.1.1.77
   H+ + L-Lactaldehyde + NADH <=> (S)-Propane-1,2-diol + NAD+  (cytosol)
   Genes: W298_S161_k141_97_172

41. D-fructose 1-phosphate phosphatase
   D-Fructose 1-phosphate + H2O => D-Fructose + Phosphate  (cytosol)
   Genes: W298_S161_k141_104_23 or W298_S161_k141_119_249

42. Fructose-1-phosphate kinase, EC 2.7.1.56
   ATP + D-Fructose 1-phosphate => ADP + D-Fructose 1,6-bisphosphate + H+  (cytosol)
   Genes: W298_S161_k141_128_195

43. Glycerol-3-phosphatase, EC 3.1.3.2, 3.1.3.21
   Glycerol 3-phosphate + H2O => Glycerol + Phosphate  (cytosol)
   Genes: W298_S161_k141_104_23

44. Gamma-glutamyl-gamma-aminobutyric acid hydrolase, EC 3.5.1.94
   Gamma-glutamyl-gamma aminobutyric acid + H2O => 4-Aminobutanoate + L-Glutamate  (cytosol)
   Genes: W298_S161_k141_9_132

45. Gamma glutamyl putrescine synthase, EC 6.3.1.11
   ATP + L-Glutamate + Putrescine => ADP + Gamma-glutamyl-putrescine + H+ + Phosphate  (cytosol)

46. Gamma glutamyl putrescine oxidase
   Gamma-glutamyl-putrescine + H2O + O2 => Gamma-glutamyl-gamma-butyraldehyde + Hydrogen peroxide + Ammonium  (cytosol)

47. Galactitol-1-phosphate dehydrogenase, EC 1.1.1.251
   Galactitol 1-phosphate + NAD+ <=> H+ + NADH + D-Tagatose 6-phosphate  (cytosol)
   Genes: W298_S161_k141_119_214

48. Phosphofructokinase, EC 2.7.1.11, 2.7.1.144, 2.7.1.56
   ATP + D-Tagatose 6-phosphate => ADP + H+ + D-Tagatose 1,6-biphosphate  (cytosol)
   Genes: W298_S161_k141_84_36

49. Gluconokinase, EC 2.7.1.12
   ATP + D-Gluconate => 6-Phospho-D-gluconate + ADP + H+  (cytosol)

50. 2-O-alpha-mannosyl-6-phosphate-D-glycerate hydrolase, EC 3.2.1.170
   H2O + 2(alpha-D-Mannosyl-6-phosphate)-D-glycerate => (R)-Glycerate + D-Mannose 6-phosphate  (cytosol)
   Genes: W298_S161_k141_29_21 or W298_S161_k141_8_150

51. Tartronate semialdehyde reductase, EC 1.1.1.60
   2-Hydroxy-3-oxopropanoate + H+ + NADH <=> (R)-Glycerate + NAD+  (cytosol)
   Genes: W298_S161_k141_29_228

52. Mannose 6-phosphate phosphatase
   H2O + D-Mannose 6-phosphate => D-Mannose + Phosphate  (cytosol)
   Genes: W298_S161_k141_104_23 or W298_S161_k141_119_249

53. Hexokinase (D-mannose:ATP), EC 2.7.1.1, 2.7.1.7
   ATP + D-Mannose => ADP + H+ + D-Mannose 6-phosphate  (cytosol)
   Genes: W298_S161_k141_128_163

54. Phosphomannomutase, EC 5.4.2.8
   D-Mannose 1-phosphate <=> D-Mannose 6-phosphate  (cytosol)
   Genes: W298_S161_k141_104_7

55. Maltodextrin phosphorylase (maltohexaose), EC 2.4.1.1
   Maltohexaose + Phosphate <=> D-Glucose 1-phosphate + Maltopentaose  (cytosol)

56. UDPglucose--hexose-1-phosphate uridylyltransferase, EC 2.7.7.12
   Alpha-D-Galactose 1-phosphate + UDPglucose <=> D-Glucose 1-phosphate + UDPgalactose  (cytosol)
   Genes: W298_S161_k141_119_166

57. UDPglucose 4-epimerase, EC 5.1.3.2
   UDPglucose <=> UDPgalactose  (cytosol)
   Genes: W298_S161_k141_104_18 or W298_S161_k141_8_6

58. Maltooligosyltrehalose synthase (maltopentaose)
   Maltopentaose => Maltotriosyltrehalose  (cytosol)

59. Maltooligosyltrehalose trehalohydrolase (maltotriosyltrehalose)
   H2O + Maltotriosyltrehalose => Maltotriose + Trehalose  (cytosol)

60. Maltodextrin glucosidase (maltotriose), EC 3.2.1.20
   H2O + Maltotriose => D-Glucose + Maltose  (cytosol)
   Genes: W298_S161_k141_29_41

61. TREP
   Phosphate + Trehalose => D-Glucose 1-phosphate + D-Glucose  (cytosol)
   Genes: W298_S161_k141_80_28

62. 2-Oxobutanoate formate lyase, EC 2.3.1.54
   2-Oxobutanoate + CoA => Formate + Propanoyl-CoA  (cytosol)
   Genes: W298_S161_k141_23_50 or W298_S161_k141_23_51 or W298_S161_k141_45_105 or W298_S161_k141_45_106 or W298_S161_k141_9_203

63. Phosphate acetyltransferase, EC 2.3.1.222, 2.3.1.8
   Phosphate + Propanoyl-CoA => CoA + Propanoyl phosphate  (cytosol)
   Genes: W298_S161_k141_8_38

64. Phosphoglycolate phosphatase, EC 3.1.3.18
   2-Phosphoglycolate + H2O => Glycolate + Phosphate  (cytosol)
   Genes: W298_S161_k141_82_16

65. Glycolate oxidase
   Glycolate + Menaquinone 8 => Glyoxylate + Menaquinol 8  (cytosol)
   Genes: W298_S161_k141_9_148

66. L-rhamnose isomerase, EC 5.3.1.14
   L-Rhamnose <=> L-Rhamnulose  (cytosol)
   Genes: W298_S161_k141_53_73

67. Rhamnulokinase, EC 2.7.1.5
   ATP + L-Rhamnulose => ADP + H+ + L-Rhamnulose 1-phosphate  (cytosol)
   Genes: W298_S161_k141_53_72

68. Sucrose hydrolyzing enzyme, EC 2.4.1.10, 2.4.1.4, 2.4.1.9, 3.2.1.10, 3.2.1.20, 3.2.1.26, 3.2.1.48
   H2O + Sucrose => D-Fructose + D-Glucose  (cytosol)
   Genes: W298_S161_k141_57_240

69. Tagaturonate reductase, EC 1.1.1.58
   D-Altronate + NAD+ <=> H+ + NADH + D-Tagaturonate  (cytosol)

70. Trehalose-6-phosphate hydrolase, EC 3.2.1.122, 3.2.1.93
   H2O + Alpha,alpha'-Trehalose 6-phosphate => D-Glucose 6-phosphate + D-Glucose  (cytosol)
   Genes: W298_S161_k141_29_15

71. Xylose isomerase, EC 5.3.1.5
   D-Xylose <=> D-Xylulose  (cytosol)
   Genes: W298_S161_k141_29_48 or W298_S161_k141_8_10

72. Xylulokinase, EC 2.7.1.17
   ATP + D-Xylulose => ADP + H+ + D-Xylulose 5-phosphate  (cytosol)
   Genes: W298_S161_k141_29_47

Subsystem: Alternate Carbon Metabolism